One subsystem of newOryzae (nachonase/corOryzae), a genome-scale metabolic model of an organism or community that the file does not name: 28 reactions and 29 genes.

- l-serine + palmitoyl-coa -> 3-dehydrosphinganine + co2 + coenzyme a in the cytosol. palmitoyl-CoA:L-serine C-palmitoyltransferase (decarboxylating) (EC 2.3.1.50), encoded by OAory_01049610 or OAory_01052110 or OAory_01105390. Included by getModelFromHomology
- 3-dehydrosphinganine + nadph -> nadp(+) + sphinganine in the cytosol. sphinganine:NADP+ 3-oxidoreductase (EC 1.1.1.102), encoded by OAory_01104820. Included by getModelFromHomology
- nadph + o2 + sphinganine -> nadp(+) + phytosphingosine in the cytosol. sphingosine hydroxylase/ syringomycin response protein 2 (EC 1.-.-.-), encoded by OAory_01005410. Included by getModelFromHomology
- phytosphingosine + stearoyl-coa -> cerebrin + coenzyme a in the cytosol. ceramide synthase (EC 2.3.1.24), encoded by OAory_01024690. Included by getModelFromHomology
- cerebrin + udp-d-galactose -> udp + galactosylceramide in the cytosol. 2-hydroxyacylsphingosine 1-beta-galactosyltransferase (EC 2.4.1.45), encoded by OAory_01017620 or OAory_01026580 or OAory_01030190 or OAory_01039940 or OAory_01041390 or OAory_01042950 or OAory_01048330 or OAory_01052120 or OAory_01056980 or OAory_01069410 or OAory_01074820 or OAory_01076240 or OAory_01083290 or OAory_01091680 or OAory_01107770 or OAory_01109300. Included by getModelFromHomology
- oleoyl-coa + phytosphingosine -> cerebrin + coenzyme a in the cytosol. ceramide synthase (EC 2.3.1.24), encoded by OAory_01024690. Included by getModelFromHomology
- sphinganine + stearoyl-coa -> cerebrin + coenzyme a in the cytosol. ceramide synthase (EC 2.3.1.24), encoded by OAory_01024690. Included by getModelFromHomology
- oleoyl-coa + sphinganine -> cerebrin + coenzyme a in the cytosol. ceramide synthase (EC 2.3.1.24), encoded by OAory_01024690. Included by getModelFromHomology
- acyl-coa + sphinganine -> coenzyme a + dihydroceramide in the cytosol. acyl-CoA:sphingosine N-acyltransferase (EC 2.3.1.24), encoded by OAory_01024690 or OAory_01030700. Included by getModelFromHomology
- l-serine + stearoyl-coa -> 3-dehydrosphinganine + co2 + coenzyme a in the cytosol. serine C-palmitoyltransferase (EC 2.3.1.50), encoded by OAory_01049610 or OAory_01052110 or OAory_01105390. Included by getModelFromHomology
- 3-dehydrosphinganine + nadph -> nadp(+) + sphinganine in the cytosol. sphinganine:NADP+ 3-oxidoreductase (EC 1.1.1.102), encoded by OAory_01104820. Included by getModelFromHomology
- nadph + o2 + sphinganine -> nadp(+) + phytosphingosine in the cytosol. sphingosine hydroxylase/ syringomycin response protein 2 (EC 1.-.-.-), encoded by OAory_01005410. Included by getModelFromHomology
- phytosphingosine + stearoyl-coa -> cerebrin + coenzyme a in the cytosol. ceramide synthase (EC 2.3.1.24), encoded by OAory_01024690. Included by getModelFromHomology
- oleoyl-coa + phytosphingosine -> cerebrin + coenzyme a in the cytosol. ceramide synthase (EC 2.3.1.24), encoded by OAory_01024690. Included by getModelFromHomology
- sphinganine + stearoyl-coa -> cerebrin + coenzyme a in the cytosol. ceramide synthase (EC 2.3.1.24), encoded by OAory_01024690. Included by getModelFromHomology
- oleoyl-coa + sphinganine -> cerebrin + coenzyme a in the cytosol. ceramide synthase (EC 2.3.1.24), encoded by OAory_01024690. Included by getModelFromHomology
- heptadecenoyl-coa + l-serine -> 3-dehydrosphinganine + co2 + coenzyme a in the cytosol. serine C-palmitoyltransferase (EC 2.3.1.50), encoded by OAory_01049610 or OAory_01052110 or OAory_01105390. Included by getModelFromHomology
- 3-dehydrosphinganine + nadph -> nadp(+) + sphinganine in the cytosol. sphinganine:NADP+ 3-oxidoreductase (EC 1.1.1.102), encoded by OAory_01104820. Included by getModelFromHomology
- sphinganine + stearoyl-coa -> cerebroside + coenzyme a in the cytosol. ceramide synthase (EC 2.3.1.24), encoded by OAory_01024690. Included by getModelFromHomology
- cerebroside + udp-glucose -> glucocerebroside + udp in the cytosol. 2-hydroxyacylsphingosine 1-beta-glucosyltransferase (EC 2.4.1.80), encoded by OAory_01096980. Included by getModelFromHomology
- oleoyl-coa + sphinganine -> cerebroside + coenzyme a in the cytosol. ceramide synthase (EC 2.3.1.24), encoded by OAory_01024690. Included by getModelFromHomology
- cerebroside + udp-glucose -> glucocerebroside + udp in the cytosol. 2-hydroxyacylsphingosine 1-beta-glucosyltransferase (EC 2.4.1.80), encoded by OAory_01096980. Included by getModelFromHomology
- di-mannosyl-inositol-p-ceramide + udp-d-galactose -> galactosyl-dimannosyl-inositol-p-ceramide + udp in the cytosol. galactosyltransferase (EC 2.4.1.-), encoded by OAory_01015900. Included by getModelFromHomology
- galactosyl-dimannosyl-inositol-p-ceramide + udp-d-galactose -> digalactosyl-dimannosyl-inositol-p-ceramide + udp in the cytosol. galactosyltransferase (EC 2.4.1.-), encoded by OAory_01015900. Included by getModelFromHomology
- digalactosyl-dimannosyl-inositol-p-ceramide + udp-d-galactose -> trigalactosyldimannosylinositol-p-ceramide + udp in the cytosol. galactosyltransferase (EC 2.4.1.-), encoded by OAory_01015900. Included by getModelFromHomology
- cdp-diacylglycerol + myo-inositol -> 1-phosphatidyl-1d-myo-inositols + cmp in the cytosol. CDP-diacylglycerol:myo-inositol 3-phosphatidyltransferase (EC 2.7.8.11), encoded by OAory_01004420. Included by getModelFromHomology
- 1-phosphatidyl-1d-myo-inositols + cerebrin -> inositol phosphorylceramide in the cytosol. IPC synthase, mannosyl diphosphorylinositol ceramide synthase (EC 2.-.-.-), encoded by OAory_01062220. Included by getModelFromHomology
- h2o + n-acylsphingosine -> fatty acid + sphingosine in the cytosol. N-Acylsphingosine amidohydrolase (EC 3.5.1.23), encoded by OAory_01038100 or OAory_01110970. Included by getModelFromHomology

Subsystem: Sphingolipid metabolism